Biosynthesis of various plant secondary metabolites - Burkholderia pseudomallei 1026b
KEGG pathway bpz00999
Organism: Burkholderia pseudomallei 1026b (Prokaryotes > Bacteria > Betaproteobacteria > Burkholderia)
Derived from the reference map by orthology, which does not show that the pathway is active here.
Only part of this genome's gene assignments is listed here.
Class: Metabolism > Biosynthesis of other secondary metabolites

## Reactions
- L-Methionine => S-Adenosyl-L-methionine. Orthophosphate + Diphosphate + S-Adenosyl-L-methionine <=> ATP + L-Methionine + H2O (R00177, EC 2.5.1.6). Catalysed by S-adenosylmethionine synthetase: metK (BP1026B_I3302).
- cis-beta-D-Glucosyl-2-hydroxycinnamate => cis-2-Hydroxycinnamate. cis-beta-D-Glucosyl-2-hydroxycinnamate + H2O <=> cis-2-Hydroxycinnamate + D-Glucose (R04998, EC 3.2.1.21). Catalysed by beta-glucosidase: bglB (BP1026B_II1771).
- 3-Dehydroshikimate => 3,5-Dehydroshikimate. 3-Dehydroshikimate + NADP+ <=> 3,5-Dehydroshikimate + NADPH + H+ (R12885, EC 1.1.1.25). Catalysed by shikimate dehydrogenase: aroE (BP1026B_I0330).
